EMBL GEMs Mycobacterium abscessus: Transport, Inner Membrane
Organism: Mycobacterium abscessus
112 reactions and 50 genes.
The model file names no subsystems; reactions are grouped by the subsystem or pathway that their identifiers have in BiGG, VMH, KEGG or MetaCyc, so a group may be only a fragment of its pathway.

1. 1,2 diacylglycerol transport via flipping (periplasm to cytoplasm, n-C14:0)
   1,2-Diacyl-sn-glycerol (ditetradecanoyl, n-C14:0) [periplasm] → 1,2-Diacyl-sn-glycerol (ditetradecanoyl, n-C14:0) [cytosol]

2. 1,2 diacylglycerol transport via flipping (periplasm to cytoplasm, n-C18:0)
   1,2-Diacyl-sn-glycerol (dioctadecanoyl, n-C18:0) [periplasm] → 1,2-Diacyl-sn-glycerol (dioctadecanoyl, n-C18:0) [cytosol]

3. 2-Acyl-sn-glycero-3-phosphatidate (n-C12:0) transporter via facilitated diffusion (periplasm)
   2-dodecanoyl-sn-glycerol 3-phosphate [periplasm] → 2-dodecanoyl-sn-glycerol 3-phosphate [cytosol]

4. 2-Acyl-sn-glycero-3-phosphatidate (n-C14:1) transporter via facilitated diffusion (periplasm)
   2-tetradec-7-enoyl-sn-glycerol 3-phosphate [periplasm] → 2-tetradec-7-enoyl-sn-glycerol 3-phosphate [cytosol]

5. 2-Acyl-sn-glycero-3-phosphatidate (n-C16:1) transporter via facilitated diffusion (periplasm)
   2-hexadec-9-enoyl-sn-glycerol 3-phosphate [periplasm] → 2-hexadec-9-enoyl-sn-glycerol 3-phosphate [cytosol]

6. 2-Acyl-sn-glycero-3-phosphatidate (n-C18:1) transporter via facilitated diffusion (periplasm)
   2-octadec-11-enoyl-sn-glycerol 3-phosphate [periplasm] → 2-octadec-11-enoyl-sn-glycerol 3-phosphate [cytosol]

7. 2-Acyl-sn-glycero-3-phosphoethanolamine (n-C12:0) transporter via facilitated diffusion (periplasm)
   2-Acyl-sn-glycero-3-phosphoethanolamine (n-C12:0) [periplasm] → 2-Acyl-sn-glycero-3-phosphoethanolamine (n-C12:0) [cytosol]

8. 2-Acyl-sn-glycero-3-phosphoethanolamine (n-C14:0) transporter via facilitated diffusion (periplasm)
   2-Acyl-sn-glycero-3-phosphoethanolamine (n-C14:0) [periplasm] → 2-Acyl-sn-glycero-3-phosphoethanolamine (n-C14:0) [cytosol]

9. 2-Acyl-sn-glycero-3-phosphoethanolamine (n-C14:1) transporter via facilitated diffusion (periplasm)
   2-Acyl-sn-glycero-3-phosphoethanolamine (n-C14:1) [periplasm] → 2-Acyl-sn-glycero-3-phosphoethanolamine (n-C14:1) [cytosol]

10. 2-Acyl-sn-glycero-3-phosphoethanolamine (n-C16:0) transporter via facilitated diffusion (periplasm)
   2-Acyl-sn-glycero-3-phosphoethanolamine (n-C16:0) [periplasm] → 2-Acyl-sn-glycero-3-phosphoethanolamine (n-C16:0) [cytosol]

11. 2-Acyl-sn-glycero-3-phosphoethanolamine (n-C16:1) transporter via facilitated diffusion (periplasm)
   2-Acyl-sn-glycero-3-phosphoethanolamine (n-C16:1) [periplasm] → 2-Acyl-sn-glycero-3-phosphoethanolamine (n-C16:1) [cytosol]

12. 2-Acyl-sn-glycero-3-phosphoethanolamine (n-C18:0) transporter via facilitated diffusion (periplasm)
   2-Acyl-sn-glycero-3-phosphoethanolamine (n-C18:0) [periplasm] → 2-Acyl-sn-glycero-3-phosphoethanolamine (n-C18:0) [cytosol]

13. 2-Acyl-sn-glycero-3-phosphoglycerol (n-C12:0) transporter via facilitated diffusion (periplasm)
   2-Acyl-sn-glycero-3-phosphoglycerol (n-C12:0) [periplasm] → 2-Acyl-sn-glycero-3-phosphoglycerol (n-C12:0) [cytosol]

14. 2-Acyl-sn-glycero-3-phosphoglycerol (n-C14:0) transporter via facilitated diffusion (periplasm)
   2-Acyl-sn-glycero-3-phosphoglycerol (n-C14:0) [periplasm] → 2-Acyl-sn-glycero-3-phosphoglycerol (n-C14:0) [cytosol]

15. 2-Acyl-sn-glycero-3-phosphoglycerol (n-C14:1) transporter via facilitated diffusion (periplasm)
   2-Acyl-sn-glycero-3-phosphoglycerol (n-C14:1) [periplasm] → 2-Acyl-sn-glycero-3-phosphoglycerol (n-C14:1) [cytosol]

16. 2-Acyl-sn-glycero-3-phosphoglycerol (n-C16:0) transporter via facilitated diffusion (periplasm)
   2-Acyl-sn-glycero-3-phosphoglycerol (n-C16:0) [periplasm] → 2-Acyl-sn-glycero-3-phosphoglycerol (n-C16:0) [cytosol]

17. 2-Acyl-sn-glycero-3-phosphoglycerol (n-C16:1) transporter via facilitated diffusion (periplasm)
   2-Acyl-sn-glycero-3-phosphoglycerol (n-C16:1) [periplasm] → 2-Acyl-sn-glycero-3-phosphoglycerol (n-C16:1) [cytosol]

18. 2-Acyl-sn-glycero-3-phosphoglycerol (n-C18:0) transporter via facilitated diffusion (periplasm)
   2-Acyl-sn-glycero-3-phosphoglycerol (n-C18:0) [periplasm] → 2-Acyl-sn-glycero-3-phosphoglycerol (n-C18:0) [cytosol]

19. 2-Acyl-sn-glycero-3-phosphoglycerol (n-C18:1) transporter via facilitated diffusion (periplasm)
   2-Acyl-sn-glycero-3-phosphoglycerol (n-C18:1) [periplasm] → 2-Acyl-sn-glycero-3-phosphoglycerol (n-C18:1) [cytosol]

20. Acetate reversible transport via proton symport (periplasm)
   Acetate [periplasm] + H+ [periplasm] ⇌ Acetate [cytosol] + H+ [cytosol]
   Genes: YP_001703670.1

21. Adenosine transport in via proton symport (periplasm)
   Adenosine [periplasm] + H+ [periplasm] ⇌ Adenosine [cytosol] + H+ [cytosol]
   Genes: YP_001705313.1

22. 2-oxoglutarate reversible transport via symport (periplasm)
   2-Oxoglutarate [periplasm] + H+ [periplasm] ⇌ 2-Oxoglutarate [cytosol] + H+ [cytosol]
   Genes: YP_001704537.1

23. Allantoin transport in via proton symport (periplasm)
   Allantoin [periplasm] + H+ [periplasm] ⇌ Allantoin [cytosol] + H+ [cytosol]
   Genes: YP_001703668.1

24. L-asparagine reversible transport via proton symport (periplasm)
   L-Asparagine [periplasm] + H+ [periplasm] ⇌ L-Asparagine [cytosol] + H+ [cytosol]
   Genes: YP_001701874.1

25. Aspartate transport via proton symport (2 H) (periplasm)
   L-Aspartate [periplasm] + 2 H+ [periplasm] → L-Aspartate [cytosol] + 2 H+ [cytosol]
   Genes: YP_001703670.1

26. Butanesulfonate transport via ABC system (periplasm)
   ATP [cytosol] + H2O [cytosol] + Butanesulfonate [periplasm] → ADP [cytosol] + Butanesulfonate [cytosol] + H+ [cytosol] + Phosphate [cytosol]
   Genes: (YP_001702911.1 and YP_001702912.1 and YP_001702913.1) or (YP_001702911.1 and YP_001702912.1 and YP_001702978.1) or (YP_001702912.1 and YP_001702913.1 and YP_001702977.1) or (YP_001702913.1 and YP_001703197.1 and YP_001703198.1) or (YP_001702951.1 and YP_001702952.1 and YP_001702953.1) or (YP_001702951.1 and YP_001702952.1 and YP_001702976.1)

27. Benzoate transport in via proton symport (periplasm)
   H+ [periplasm] + Benzoate [periplasm] → H+ [cytosol] + Benzoate [cytosol]
   Genes: YP_001701521.1 or YP_001703670.1

28. Calcium transport via ABC system (periplasm), EC 3.6.3.8
   ATP [cytosol] + H2O [cytosol] + Calcium [periplasm] → ADP [cytosol] + Calcium [cytosol] + H+ [cytosol] + Phosphate [cytosol]
   Genes: YP_001701708.1

29. D-carnitine outward transport (H+ antiport)
   D-Carnitine [periplasm] + H+ [periplasm] ⇌ D-Carnitine [cytosol] + H+ [cytosol]
   Genes: YP_001702998.1

30. L-carnitine outward transport (H+ antiport)
   L-Carnitine [periplasm] + H+ [periplasm] ⇌ L-Carnitine [cytosol] + H+ [cytosol]
   Genes: YP_001702998.1

31. Crotonobetaine transport via ABC system (periplasm)
   ATP [cytosol] + H2O [cytosol] + Crotonobetaine [periplasm] → ADP [cytosol] + Crotonobetaine [cytosol] + H+ [cytosol] + Phosphate [cytosol]

32. Cronobetaine outward transport (H+ antiport)
   Crotonobetaine [periplasm] + H+ [periplasm] ⇌ Crotonobetaine [cytosol] + H+ [cytosol]
   Genes: YP_001702998.1

33. Cytidine transport in via proton symport (periplasm)
   Cytidine [periplasm] + H+ [periplasm] ⇌ Cytidine [cytosol] + H+ [cytosol]
   Genes: YP_001705313.1

34. Deoxyadenosine transport in via proton symport (periplasm)
   Deoxyadenosine [periplasm] + H+ [periplasm] → Deoxyadenosine [cytosol] + H+ [cytosol]
   Genes: YP_001705313.1

35. D-alanine transport in via proton symport (periplasm)
   D-Alanine [periplasm] + H+ [periplasm] → D-Alanine [cytosol] + H+ [cytosol]
   Genes: YP_001705049.1

36. Deoxycytidine transport in via proton symport (periplasm)
   Deoxycytidine [periplasm] + H+ [periplasm] → Deoxycytidine [cytosol] + H+ [cytosol]
   Genes: YP_001705313.1

37. Deoxyguanosine transport in via proton symport (periplasm)
   Deoxyguanosine [periplasm] + H+ [periplasm] → Deoxyguanosine [cytosol] + H+ [cytosol]
   Genes: YP_001705313.1

38. Deoxyinosine transport in via proton symport (periplasm)
   Deoxyinosine [periplasm] + H+ [periplasm] → Deoxyinosine [cytosol] + H+ [cytosol]
   Genes: YP_001705313.1

39. Deoxyuridine transport in via proton symport (periplasm)
   Deoxyuridine [periplasm] + H+ [periplasm] → Deoxyuridine [cytosol] + H+ [cytosol]
   Genes: YP_001705313.1

40. Ethanesulfonate transport via ABC system (periplasm)
   ATP [cytosol] + H2O [cytosol] + Ethanesulfonate [periplasm] → ADP [cytosol] + Ethanesulfonate [cytosol] + H+ [cytosol] + Phosphate [cytosol]
   Genes: (YP_001702912.1 and YP_001702913.1 and YP_001703198.1) or (YP_001702913.1 and YP_001703197.1 and YP_001703198.1) or (YP_001702951.1 and YP_001702952.1 and YP_001702953.1) or (YP_001702951.1 and YP_001702952.1 and YP_001702976.1)

41. Iron (III) transport via ABC system (GTP) (periplasm)
   GTP [cytosol] + H2O [cytosol] + Fe3+ [periplasm] → Fe3+ [cytosol] + GDP [cytosol] + H+ [cytosol] + Phosphate [cytosol]
   Genes: YP_001703774.1

42. Enterochelin transport (secretion)
   Enterochelin [cytosol] + H+ [periplasm] → H+ [cytosol] + Enterochelin [periplasm]
   Genes: YP_001701686.1

43. Formamide transport
   Formamide [cytosol] ⇌ Formamide [periplasm]

44. Fumarate transport via proton symport (2 H) (periplasm)
   Fumarate [periplasm] + 2 H+ [periplasm] → Fumarate [cytosol] + 2 H+ [cytosol]
   Genes: YP_001703670.1

45. D-gluconate transport via proton symport, reversible (periplasm)
   D-Gluconate [periplasm] + H+ [periplasm] ⇌ D-Gluconate [cytosol] + H+ [cytosol]
   Genes: YP_001704362.1

46. D-glucose transport in via proton symport (periplasm)
   D-Glucose [periplasm] + H+ [periplasm] → D-Glucose [cytosol] + H+ [cytosol]
   Genes: YP_001701443.1

47. L-glutamate transport via proton symport, reversible (periplasm)
   L-Glutamate [periplasm] + H+ [periplasm] ⇌ L-Glutamate [cytosol] + H+ [cytosol]

48. 4-aminobutyrate/glutamate antiport (periplasm)
   4-Aminobutanoate [cytosol] + L-Glutamate [periplasm] ⇌ L-Glutamate [cytosol] + 4-Aminobutanoate [periplasm]
   Genes: YP_001701563.1

49. 4-aminobutyrate transport in via proton symport (periplasm)
   4-Aminobutanoate [periplasm] + H+ [periplasm] → 4-Aminobutanoate [cytosol] + H+ [cytosol]
   Genes: YP_001705076.1

50. Glycerol transport via channel (periplasm)
   Glycerol [cytosol] ⇌ Glycerol [periplasm]
   Genes: YP_001701134.1 (can also be spontaneous)

51. Guanosine transport in via proton symport (periplasm)
   Guanosine [periplasm] + H+ [periplasm] → Guanosine [cytosol] + H+ [cytosol]
   Genes: YP_001705313.1

52. H2O transport via diffusion (periplasm)
   H2O [periplasm] ⇌ H2O [cytosol]
   Genes: YP_001701341.1 (can also be spontaneous)

53. Hexanoate transport via proton symport, reversible (periplasm)
   H+ [periplasm] + Hexanoate (n-C6:0) [periplasm] ⇌ H+ [cytosol] + Hexanoate (n-C6:0) [cytosol]

54. Inosine transport in via proton symport (periplasm)
   H+ [periplasm] + Inosine [periplasm] ⇌ H+ [cytosol] + Inosine [cytosol]
   Genes: YP_001705313.1

55. Isethionate transport via ABC system (periplasm)
   ATP [cytosol] + H2O [cytosol] + Isethionic acid [periplasm] → ADP [cytosol] + H+ [cytosol] + Isethionic acid [cytosol] + Phosphate [cytosol]
   Genes: (YP_001702911.1 and YP_001702912.1 and YP_001702913.1) or (YP_001702911.1 and YP_001702912.1 and YP_001702978.1) or (YP_001702912.1 and YP_001702913.1 and YP_001702977.1) or (YP_001702912.1 and YP_001702913.1 and YP_001703198.1) or (YP_001702913.1 and YP_001703197.1 and YP_001703198.1) or (YP_001702951.1 and YP_001702952.1 and YP_001702953.1) or (YP_001702951.1 and YP_001702952.1 and YP_001702976.1)

56. Lactose transport via proton aniport (periplasm)
   Lactose [cytosol] + H+ [periplasm] → H+ [cytosol] + Lactose [periplasm]
   Genes: YP_001702169.1

57. D-Malate transport via proton symport (2 H) (periplasm)
   2 H+ [periplasm] + D-Malate [periplasm] → 2 H+ [cytosol] + D-Malate [cytosol]
   Genes: YP_001703670.1

58. Malate transport via proton symport (2 H) (periplasm)
   2 H+ [periplasm] + L-Malate [periplasm] → 2 H+ [cytosol] + L-Malate [cytosol]
   Genes: YP_001703670.1

59. Manganese (Mn+2) transport in via proton symport (periplasm)
   H+ [periplasm] + Mn2+ [periplasm] → H+ [cytosol] + Mn2+ [cytosol]
   Genes: YP_001701775.1

60. Oxaloacetate transport via proton symport 2 H  periplasm
   2 H+ [periplasm] + Oxaloacetate [periplasm] → 2 H+ [cytosol] + Oxaloacetate [cytosol]
   Genes: YP_001703670.1 or YP_001704126.1

61. Orotate transport via proton symport (2 H) (periplasm)
   2 H+ [periplasm] + Orotate [periplasm] → 2 H+ [cytosol] + Orotate [cytosol]
   Genes: YP_001703670.1

62. Phosphatidate transport via ABC system (n-C12:0, periplasm)
   ATP [cytosol] + H2O [cytosol] + 1,2-didodecanoyl-sn-glycerol 3-phosphate [cytosol] → ADP [cytosol] + H+ [cytosol] + Phosphate [cytosol] + 1,2-didodecanoyl-sn-glycerol 3-phosphate [periplasm]
   Genes: YP_001702154.1 or YP_001703050.1

63. Phosphatidate transport via ABC system (n-C14:0, periplasm)
   ATP [cytosol] + H2O [cytosol] + 1,2-ditetradecanoyl-sn-glycerol 3-phosphate [cytosol] → ADP [cytosol] + H+ [cytosol] + Phosphate [cytosol] + 1,2-ditetradecanoyl-sn-glycerol 3-phosphate [periplasm]
   Genes: YP_001702154.1 or YP_001703050.1

64. Phosphatidate transport via ABC system (n-C14:1, periplasm)
   ATP [cytosol] + H2O [cytosol] + 1,2-ditetradec-7-enoyl-sn-glycerol 3-phosphate [cytosol] → ADP [cytosol] + H+ [cytosol] + Phosphate [cytosol] + 1,2-ditetradec-7-enoyl-sn-glycerol 3-phosphate [periplasm]
   Genes: YP_001702154.1 or YP_001703050.1

65. Phosphatidate transport via ABC system (n-C16:1, periplasm)
   ATP [cytosol] + H2O [cytosol] + 1,2-dihexadec-9-enoyl-sn-glycerol 3-phosphate [cytosol] → ADP [cytosol] + H+ [cytosol] + Phosphate [cytosol] + 1,2-dihexadec-9-enoyl-sn-glycerol 3-phosphate [periplasm]
   Genes: YP_001702154.1 or YP_001703050.1

66. Phosphatidate transport via ABC system (n-C18:0, periplasm)
   ATP [cytosol] + H2O [cytosol] + 1,2-dioctadecanoyl-sn-glycerol 3-phosphate [cytosol] → ADP [cytosol] + H+ [cytosol] + Phosphate [cytosol] + 1,2-dioctadecanoyl-sn-glycerol 3-phosphate [periplasm]
   Genes: YP_001702154.1 or YP_001703050.1

67. Phosphatidate transport via ABC system (n-C18:1, periplasm)
   ATP [cytosol] + H2O [cytosol] + 1,2-dioctadec-11-enoyl-sn-glycerol 3-phosphate [cytosol] → ADP [cytosol] + H+ [cytosol] + Phosphate [cytosol] + 1,2-dioctadec-11-enoyl-sn-glycerol 3-phosphate [periplasm]
   Genes: YP_001702154.1 or YP_001703050.1

68. Phosphatidylethanolamine transport via ABC system (n-C12:0, periplasm)
   ATP [cytosol] + H2O [cytosol] + Phosphatidylethanolamine (didodecanoyl, n-C12:0) [cytosol] → ADP [cytosol] + H+ [cytosol] + Phosphate [cytosol] + Phosphatidylethanolamine (didodecanoyl, n-C12:0) [periplasm]
   Genes: YP_001702154.1 or YP_001703050.1

69. Phosphatidylethanolamine transport via ABC system (n-C14:0, periplasm)
   ATP [cytosol] + H2O [cytosol] + Phosphatidylethanolamine (ditetradecanoyl, n-C14:0) [cytosol] → ADP [cytosol] + H+ [cytosol] + Phosphate [cytosol] + Phosphatidylethanolamine (ditetradecanoyl, n-C14:0) [periplasm]
   Genes: YP_001702154.1 or YP_001703050.1

70. Phosphatidylethanolamine transport via ABC system (n-C14:1, periplasm)
   ATP [cytosol] + H2O [cytosol] + Phosphatidylethanolamine (ditetradec-7-enoyl, n-C14:1) [cytosol] → ADP [cytosol] + H+ [cytosol] + Phosphate [cytosol] + Phosphatidylethanolamine (ditetradec-7-enoyl, n-C14:1) [periplasm]
   Genes: YP_001702154.1 or YP_001703050.1

71. Phosphatidylethanolamine transport via ABC system (n-C16:0, periplasm)
   ATP [cytosol] + H2O [cytosol] + Phosphatidylethanolamine (dihexadecanoyl, n-C16:0) [cytosol] → ADP [cytosol] + H+ [cytosol] + Phosphate [cytosol] + Phosphatidylethanolamine (dihexadecanoyl, n-C16:0) [periplasm]
   Genes: YP_001702154.1 or YP_001703050.1

72. Phosphatidylethanolamine transport via ABC system (n-C16:1, periplasm)
   ATP [cytosol] + H2O [cytosol] + Phosphatidylethanolamine (dihexadec-9enoyl, n-C16:1) [cytosol] → ADP [cytosol] + H+ [cytosol] + Phosphate [cytosol] + Phosphatidylethanolamine (dihexadec-9enoyl, n-C16:1) [periplasm]
   Genes: YP_001702154.1 or YP_001703050.1

73. Phosphatidylethanolamine transport via ABC system (n-C18:0, periplasm)
   ATP [cytosol] + H2O [cytosol] + Phosphatidylethanolamine (dioctadecanoyl, n-C18:0) [cytosol] → ADP [cytosol] + H+ [cytosol] + Phosphate [cytosol] + Phosphatidylethanolamine (dioctadecanoyl, n-C18:0) [periplasm]
   Genes: YP_001702154.1 or YP_001703050.1

74. Phosphatidylglycerol transport via ABC system (n-C12:0, periplasm)
   ATP [cytosol] + H2O [cytosol] + Phosphatidylglycerol (didodecanoyl, n-C12:0) [cytosol] → ADP [cytosol] + H+ [cytosol] + Phosphate [cytosol] + Phosphatidylglycerol (didodecanoyl, n-C12:0) [periplasm]
   Genes: YP_001702154.1 or YP_001703050.1

75. Phosphatidylglycerol transport via ABC system (n-C14:0, periplasm)
   ATP [cytosol] + H2O [cytosol] + Phosphatidylglycerol (ditetradecanoyl, n-C14:0) [cytosol] → ADP [cytosol] + H+ [cytosol] + Phosphate [cytosol] + Phosphatidylglycerol (ditetradecanoyl, n-C14:0) [periplasm]
   Genes: YP_001702154.1 or YP_001703050.1

76. Phosphatidylglycerol transport via ABC system (n-C14:1, periplasm)
   ATP [cytosol] + H2O [cytosol] + Phosphatidylglycerol (ditetradec-7-enoyl, n-C14:1) [cytosol] → ADP [cytosol] + H+ [cytosol] + Phosphate [cytosol] + Phosphatidylglycerol (ditetradec-7-enoyl, n-C14:1) [periplasm]
   Genes: YP_001702154.1 or YP_001703050.1

77. Phosphatidylglycerol transport via ABC system (n-C16:0, periplasm)
   ATP [cytosol] + H2O [cytosol] + Phosphatidylglycerol (dihexadecanoyl, n-C16:0) [cytosol] → ADP [cytosol] + H+ [cytosol] + Phosphate [cytosol] + Phosphatidylglycerol (dihexadecanoyl, n-C16:0) [periplasm]
   Genes: YP_001702154.1 or YP_001703050.1

78. Phosphatidylglycerol transport via ABC system (n-C16:1, periplasm)
   ATP [cytosol] + H2O [cytosol] + Phosphatidylglycerol (dihexadec-9-enoyl, n-C16:1) [cytosol] → ADP [cytosol] + H+ [cytosol] + Phosphate [cytosol] + Phosphatidylglycerol (dihexadec-9-enoyl, n-C16:1) [periplasm]
   Genes: YP_001702154.1 or YP_001703050.1

79. Phosphatidylglycerol transport via ABC system (n-C18:0, periplasm)
   ATP [cytosol] + H2O [cytosol] + Phosphatidylglycerol (dioctadecanoyl, n-C18:0) [cytosol] → ADP [cytosol] + H+ [cytosol] + Phosphate [cytosol] + Phosphatidylglycerol (dioctadecanoyl, n-C18:0) [periplasm]
   Genes: YP_001702154.1 or YP_001703050.1

80. Phosphatidylglycerol transport via ABC system (n-C18:1, periplasm)
   ATP [cytosol] + H2O [cytosol] + Phosphatidylglycerol (dioctadec-11-enoyl, n-C18:1) [cytosol] → ADP [cytosol] + H+ [cytosol] + Phosphate [cytosol] + Phosphatidylglycerol (dioctadec-11-enoyl, n-C18:1) [periplasm]
   Genes: YP_001702154.1 or YP_001703050.1

81. Protoheme transport via ABC system (periplasm), EC 3.6.3.41
   ATP [cytosol] + H2O [cytosol] + Protoheme [cytosol] → ADP [cytosol] + H+ [cytosol] + Phosphate [cytosol] + Protoheme [periplasm]

82. Phosphate transport in via three Na+ symporter (periplasm)
   3 Sodium [periplasm] + Phosphate [periplasm] → 3 Sodium [cytosol] + Phosphate [cytosol]

83. L-proline reversible transport via proton symport (periplasm)
   H+ [periplasm] + L-Proline [periplasm] ⇌ H+ [cytosol] + L-Proline [cytosol]
   Genes: YP_001702998.1 or YP_001703270.1

84. Putrescine transport via ABC system (periplasm), EC 3.6.3.31
   ATP [cytosol] + H2O [cytosol] + Putrescine [periplasm] → ADP [cytosol] + H+ [cytosol] + Phosphate [cytosol] + Putrescine [cytosol]
   Genes: YP_001702242.1

85. Putrescine transport in via proton symport
   H+ [periplasm] + Putrescine [periplasm] → H+ [cytosol] + Putrescine [cytosol]
   Genes: YP_001704061.1 or YP_001704933.1

86. Shikimate transport in via proton symport (periplasm)
   H+ [periplasm] + Shikimate [periplasm] → H+ [cytosol] + Shikimate [cytosol]
   Genes: YP_001703216.1

87. Succinate transport via proton symport (2 H) (periplasm)
   2 H+ [periplasm] + Succinate [periplasm] → 2 H+ [cytosol] + Succinate [cytosol]
   Genes: YP_001703670.1

88. Sulfoacetate transport via ABC system (periplasm)
   ATP [cytosol] + H2O [cytosol] + Sulfoacetate [periplasm] → ADP [cytosol] + H+ [cytosol] + Phosphate [cytosol] + Sulfoacetate [cytosol]
   Genes: (YP_001702913.1 and YP_001703197.1 and YP_001703198.1) or (YP_001702951.1 and YP_001702952.1 and YP_001702953.1) or (YP_001702951.1 and YP_001702952.1 and YP_001702976.1)

89. Thymidine transport in via proton symport (periplasm)
   H+ [periplasm] + Thymidine [periplasm] ⇌ H+ [cytosol] + Thymidine [cytosol]
   Genes: YP_001705313.1

90. Urea transport via facilitate diffusion (periplasm)
   Urea [periplasm] ⇌ Urea [cytosol]
   Genes: YP_001701134.1

91. Uridine transport in via proton symport (periplasm)
   H+ [periplasm] + Uridine [periplasm] ⇌ H+ [cytosol] + Uridine [cytosol]
   Genes: YP_001705313.1

92. Xanthosine transport via proton symport (periplasm)
   H+ [periplasm] + Xanthosine [periplasm] ⇌ H+ [cytosol] + Xanthosine [cytosol]
   Genes: YP_001705313.1

93. L-arabinose transport via proton symport (periplasm)
   L-Arabinose [periplasm] + H+ [periplasm] ⇌ L-Arabinose [cytosol] + H+ [cytosol]
   Genes: YP_001702135.1

94. L-arabinose transport via proton antiport (periplasm)
   L-Arabinose [cytosol] + H+ [periplasm] → H+ [cytosol] + L-Arabinose [periplasm]
   Genes: YP_001702169.1

95. Arginine/agmatine antiport (periplasm)
   Agmatine [cytosol] + L-Arginine [periplasm] ⇌ L-Arginine [cytosol] + Agmatine [periplasm]
   Genes: YP_001701563.1

96. L-arginine transport out via proton antiport (cytoplasm to periplasm)
   L-Arginine [cytosol] + H+ [periplasm] → H+ [cytosol] + L-Arginine [periplasm]
   Genes: YP_001705111.1

97. Arsenate reversible transport via symport (periplasm)
   H+ [periplasm] + Arsenate [periplasm] ⇌ Arsenate [cytosol] + H+ [cytosol]

98. Arsenate transporter via sodium antiport (periplasm)
   Arsenate [cytosol] + Sodium [periplasm] → Sodium [cytosol] + Arsenate [periplasm]
   Genes: YP_001705585.1

99. Lysine/Cadaverine antiporter (periplasm)
   1,5-Diaminopentane [cytosol] + H+ [periplasm] + L-Lysine [periplasm] → H+ [cytosol] + L-Lysine [cytosol] + 1,5-Diaminopentane [periplasm]

100. L-lysine transport out via proton antiport (cytoplasm to periplasm)
   L-Lysine [cytosol] + H+ [periplasm] → H+ [cytosol] + L-Lysine [periplasm]
   Genes: YP_001704641.1 or YP_001705111.1

101. L-cysteine uptake via ABC system (periplasm), EC 3.6.3.21
   ATP [cytosol] + H2O [cytosol] + L-Cysteine [periplasm] → ADP [cytosol] + L-Cysteine [cytosol] + H+ [cytosol] + Phosphate [cytosol]
   Genes: YP_001704963.1 and YP_001704964.1 and YP_001704965.1

102. L-cysteine export via facilitated transport
   L-Cysteine [cytosol] → L-Cysteine [periplasm]
   Genes: YP_001701428.1

103. D-arabinose transport via proton symport (periplasm)
   H+ [periplasm] + D Arabinose [periplasm] → H+ [cytosol] + D Arabinose [cytosol]
   Genes: YP_001702135.1

104. D-arabinose transport via proton antiport (periplasm)
   H+ [periplasm] + D Arabinose [cytosol] → H+ [cytosol] + D Arabinose [periplasm]
   Genes: YP_001702169.1

105. Iron (II) transport via ABC system (GTP) (periplasm)
   GTP [cytosol] + H2O [cytosol] + Fe2+ [periplasm] → Fe2+ [cytosol] + GDP [cytosol] + H+ [cytosol] + Phosphate [cytosol]
   Genes: YP_001703774.1

106. Iron(II) transport out via antiport (periplasm)
   Fe2+ [cytosol] + H+ [periplasm] + Potassium [periplasm] → H+ [cytosol] + Potassium [cytosol] + Fe2+ [periplasm]

107. Glutathione export via ABC system (cytoplasm to periplasm)
   ATP [cytosol] + Reduced glutathione [cytosol] + H2O [cytosol] → ADP [cytosol] + H+ [cytosol] + Phosphate [cytosol] + Reduced glutathione [periplasm]

108. Reduced glutathione via ABC system (periplasm)
   ATP [cytosol] + H2O [cytosol] + Reduced glutathione [periplasm] → ADP [cytosol] + Reduced glutathione [cytosol] + H+ [cytosol] + Phosphate [cytosol]
   Genes: YP_001701179.1 and YP_001701180.1 and YP_001701181.1 and YP_001701472.1

109. Melibiose transport in via symport (periplasm)
   H+ [periplasm] + Melibiose [periplasm] → H+ [cytosol] + Melibiose [cytosol]

110. Melibiose transport in via antiport (periplasm)
   Melibiose [cytosol] + H+ [periplasm] → H+ [cytosol] + Melibiose [periplasm]
   Genes: YP_001702169.1

111. L-threonine efflux transport via proton antiport (periplasm)
   L-Threonine [cytosol] + H+ [periplasm] → H+ [cytosol] + L-Threonine [periplasm]
   Genes: YP_001704126.1

112. L-threonine reversible transport via proton symport (periplasm)
   H+ [periplasm] + L-Threonine [periplasm] ⇌ H+ [cytosol] + L-Threonine [cytosol]